Organism: Homo sapiens
Category: Metabolic

Summary:
A triglyceride (TG, triacylglycerol, TAG, or triacylglyceride) is an ester derived from glycerol and three fatty acids. Triglycerides are the main constituents of body fat in humans and other animals, as well as vegetable fat. They are also present in the blood to enable the bidirectional transference of adipose fat and blood glucose from the liver, and are a major component of human skin oils. (Wikipedia) De novo biosynthesis of triglycerides is also known as the phosphatidic acid pathway, and it is mainly associated with the liver and adipose tissue. All membrane-localized enzymes are coloured dark green in the image. First, dihydroxyacetone phosphate (or glycerone phosphate) from glycolysis is used by the cytosolic enzyme glycerol-3-phosphate dehydrogenase [NAD(+)] to synthesize sn-glycerol 3-phosphate. Second, the mitochondrial outer membrane enzyme glycerol-3-phosphate acyltransferase esterifies an acyl-group to the sn-1 position of sn-glycerol 3-phosphate to form 1-acyl-sn-glycerol 3-phosphate (lysophosphatidic acid or LPA). The next three steps are localized to the endoplasmic reticulum membrane. The enzyme 1-acyl-sn-glycerol-3-phosphate acyltransferase converts LPA into phosphatidic acid (1,2-diacyl-sn-glycerol 3-phosphate) by esterifying an acyl-group to the sn-2 position of the glycerol backbone. Next, magnesium-dependent phosphatidate phosphatase catalyzes the conversion of phosphatidic acid into diacylglycerol. Last, the enzyme diacylglycerol O-acyltransferase synthesizes triacylglycerol from diacylglycerol and a fatty acyl-CoA.

Proteins:
Glycerol-3-phosphate acyltransferase 1, mitochondrial (GPAM, Q9HCL2); Glycerol-3-phosphate dehydrogenase [NAD(+)], cytoplasmic (GPD1, P21695); 1-acyl-sn-glycerol-3-phosphate acyltransferase alpha (AGPAT1, Q99943); Diacylglycerol O-acyltransferase 1 (DGAT1, O75907); Phosphatidate phosphatase LPIN1 (LPIN1, Q14693)

Metabolites:
Coenzyme A; DG(15:0/20:3(8Z,11Z,14Z)/0:0); Dihomo-gamma-Linolenoyl-CoA; Dihydroxyacetone phosphate; Eicosadienoyl-CoA; Glycerol 3-phosphate; Hydrogen Ion; LPA(15:0/0:0); NAD; NADH; PA(15:0/20:3(8Z,11Z,14Z)); Pentadecanoyl-CoA; Phosphate; TG(15:0/20:3(8Z,11Z,14Z)/20:2(11Z,14Z)); Water

Steps:
1. NADH + Dihydroxyacetone phosphate + Hydrogen Ion => NAD + Glycerol 3-phosphate; catalyst: Glycerol-3-phosphate dehydrogenase [NAD(+)], cytoplasmic (GPD1)
2. Pentadecanoyl-CoA + Glycerol 3-phosphate => Coenzyme A + LPA(15:0/0:0); catalyst: Glycerol-3-phosphate acyltransferase 1, mitochondrial (GPAM)
3. Dihomo-gamma-Linolenoyl-CoA + LPA(15:0/0:0) => Coenzyme A + PA(15:0/20:3(8Z,11Z,14Z)); catalyst: 1-acyl-sn-glycerol-3-phosphate acyltransferase alpha (AGPAT1)
4. PA(15:0/20:3(8Z,11Z,14Z)) + Water => DG(15:0/20:3(8Z,11Z,14Z)/0:0) + Phosphate; catalyst: Phosphatidate phosphatase LPIN1 (LPIN1)
5. DG(15:0/20:3(8Z,11Z,14Z)/0:0) + Eicosadienoyl-CoA => Coenzyme A + TG(15:0/20:3(8Z,11Z,14Z)/20:2(11Z,14Z)); catalyst: Diacylglycerol O-acyltransferase 1 (DGAT1)

Linked pathways:
Glycolysis via Dihydroxyacetone phosphate

References:
PMID 18238778, PMID 21873652, PMID 16214399, PMID 8944226, PMID 24549054, PMID 7772607, PMID 14702039, PMID 17974005

Pathway: De Novo Triacylglycerol Biosynthesis TG(15:0/20:3(8Z,11Z,14Z)/20:2(11Z,14Z)) (SMP0032690, PW033590)